Nucleotide metabolism - Vibrio japonicus
KEGG pathway vjp01232
Organism: Vibrio japonicus (Prokaryotes > Bacteria > other Gammaproteobacteria > Vibrio)
The steps and any description are KEGG's general ones. This genome's genes are matched to them by orthology.
Class: Pathway map

Deoxyribonucleotide biosynthesis, ADP/GDP/CDP/UDP => dATP/dGTP/dCTP/dUTP (module M00053, complete in this genome):
(1) ADP => dADP. dADP + Thioredoxin disulfide + H2O <=> Thioredoxin + ADP (R02017, EC 1.17.4.1). Catalysed by ribonucleoside-diphosphate reductase alpha chain: nrdA (NP165_06000); ribonucleoside-diphosphate reductase beta chain: nrdB (NP165_05995).
(2) dADP <=> dATP. ATP + dADP <=> ADP + dATP (R01137, EC 2.7.4.6). Catalysed by nucleoside-diphosphate kinase: ndk (NP165_10285).
(3) New starting compound: GDP => dGDP. dGDP + Thioredoxin disulfide + H2O <=> GDP + Thioredoxin (R02019, EC 1.17.4.1). Catalysed by ribonucleoside-diphosphate reductase alpha chain: nrdA; ribonucleoside-diphosphate reductase beta chain: nrdB.
(4) dGDP <=> dGTP. ATP + dGDP <=> ADP + dGTP (R01857, EC 2.7.4.6). Catalysed by nucleoside-diphosphate kinase: ndk.
(5) New starting compound: CDP => dCDP. dCDP + Thioredoxin disulfide + H2O <=> Thioredoxin + CDP (R02024, EC 1.17.4.1). Catalysed by ribonucleoside-diphosphate reductase alpha chain: nrdA; ribonucleoside-diphosphate reductase beta chain: nrdB.
(6) dCDP <=> dCTP. ATP + dCDP <=> ADP + dCTP (R02326, EC 2.7.4.6). Catalysed by nucleoside-diphosphate kinase: ndk.
(7) New starting compound: UDP <=> dUDP. dUDP + Thioredoxin disulfide + H2O <=> Thioredoxin + UDP (R02018, EC 1.17.4.1). Catalysed by ribonucleoside-diphosphate reductase alpha chain: nrdA; ribonucleoside-diphosphate reductase beta chain: nrdB.
(8) dUDP <=> dUTP. ATP + dUDP <=> ADP + dUTP (R02331, EC 2.7.4.6). Catalysed by nucleoside-diphosphate kinase: ndk.

Guanine ribonucleotide biosynthesis, IMP => GDP,GTP (module M00050, complete in this genome):
(1) IMP => Xanthosine 5'-phosphate. IMP + NAD+ + H2O <=> Xanthosine 5'-phosphate + NADH + H+ (R01130, EC 1.1.1.205). Catalysed by IMP dehydrogenase: guaB (NP165_09700).
(2) Xanthosine 5'-phosphate => GMP. ATP + Xanthosine 5'-phosphate + Ammonia <=> AMP + Diphosphate + GMP (R01230, EC 6.3.5.2). Catalysed by GMP synthase (glutamine-hydrolysing): guaA (NP165_09695). Alternatively: ATP + Xanthosine 5'-phosphate + L-Glutamine + H2O <=> AMP + Diphosphate + GMP + L-Glutamate (R01231, EC 6.3.5.2). Catalysed by GMP synthase (glutamine-hydrolysing): guaA.
(3) GMP <=> GDP. ATP + GMP <=> ADP + GDP (R00332, EC 2.7.4.8). Catalysed by guanylate kinase: gmk (NP165_12575).
(4) GDP <=> GTP. ATP + GDP <=> ADP + GTP (R00330, EC 2.7.4.6). Catalysed by nucleoside-diphosphate kinase: ndk.

Pyrimidine ribonucleotide biosynthesis, UMP => UDP/UTP,CDP/CTP (module M00052, complete in this genome):
(1) UMP <=> UDP. ATP + UMP <=> ADP + UDP (R00158, EC 2.7.4.22). Catalysed by uridylate kinase: pyrH (NP165_03225).
(2) UDP <=> UTP. ATP + UDP <=> ADP + UTP (R00156, EC 2.7.4.6). Catalysed by nucleoside-diphosphate kinase: ndk.
(3) UTP => CTP. ATP + UTP + Ammonia <=> ADP + Orthophosphate + CTP (R00571, EC 6.3.4.2). Catalysed by CTP synthase: NP165_02430. Alternatively: ATP + UTP + L-Glutamine + H2O <=> ADP + Orthophosphate + CTP + L-Glutamate (R00573, EC 6.3.4.2). Catalysed by CTP synthase: NP165_02430.
(4) CTP <=> CDP. ATP + CDP <=> ADP + CTP (R00570, EC 2.7.4.6). Catalysed by nucleoside-diphosphate kinase: ndk.

Adenine ribonucleotide biosynthesis, IMP => ADP,ATP (module M00049, complete in this genome):
(1) IMP => N6-(1,2-Dicarboxyethyl)-AMP. GTP + IMP + L-Aspartate <=> GDP + Orthophosphate + N6-(1,2-Dicarboxyethyl)-AMP (R01135, EC 6.3.4.4). Catalysed by adenylosuccinate synthase: NP165_12035.
(2) N6-(1,2-Dicarboxyethyl)-AMP => AMP. N6-(1,2-Dicarboxyethyl)-AMP <=> Fumarate + AMP (R01083, EC 4.3.2.2). Catalysed by adenylosuccinate lyase: purB (NP165_07865).
(3) AMP <=> ADP. ATP + AMP <=> 2 ADP (R00127, EC 2.7.4.3). Catalysed by adenylate kinase: adk (NP165_03590).
(4) ADP <=> ATP. ATP + NDP <=> ADP + Nucleoside triphosphate (R00331, EC 2.7.4.6). Catalysed by nucleoside-diphosphate kinase: ndk.

Pyrimidine deoxyribonucleotide biosynthesis, UDP => dTTP (module M00938, partly present):
(1) UDP <=> dUDP. Reaction R02018 (nrdA, nrdB), as in step 7 of module M00053.
(2) dUDP <=> dUTP. Reaction R02331 (ndk), as in step 8 of module M00053.
(3) dUTP => dUMP. Reaction R02100. No gene is listed for this step.
(4) dUMP => dTMP. dUMP + 5,10-Methylenetetrahydrofolate <=> Dihydrofolate + dTMP (R02101, EC 2.1.1.45). Catalysed by thymidylate synthase: NP165_10565.
(5) dTMP => dTDP. ATP + dTMP <=> ADP + dTDP (R02094, EC 2.7.4.9). Catalysed by dTMP kinase: tmk (NP165_04640).
(6) dTDP <=> dTTP. ATP + dTDP <=> ADP + dTTP (R02093, EC 2.7.4.6). Catalysed by nucleoside-diphosphate kinase: ndk.

Adenine ribonucleotide degradation, AMP => Urate (module M00958, partly present):
(1) AMP => IMP. Reaction R00181. No gene is listed for this step.
(2) IMP => Inosine. IMP + H2O <=> Inosine + Orthophosphate (R01126, EC 3.1.3.5). Catalysed by 5'-nucleotidase: NP165_13460; 5'/3'-nucleotidase: surE (NP165_11065); 5'-nucleotidase / UDP-sugar diphosphatase: ushA (NP165_03895).
(3) From the substrate of step 1: AMP => Adenosine. AMP + H2O <=> Adenosine + Orthophosphate (R00183, EC 3.1.3.5). Catalysed by 5'-nucleotidase: NP165_13460; 5'/3'-nucleotidase: surE; 5'-nucleotidase / UDP-sugar diphosphatase: ushA.
(4) Adenosine => Inosine. Adenosine + H2O <=> Inosine + Ammonia (R01560, EC 3.5.4.4). Catalysed by adenosine deaminase: add (NP165_12780); purine-nucleoside/S-methyl-5'-thioadenosine phosphorylase / adenosine deaminase: pgeF (NP165_10410).
(5) Inosine <=> Hypoxanthine. Inosine + Orthophosphate <=> Hypoxanthine + alpha-D-Ribose 1-phosphate (R01863, EC 2.4.2.1). Catalysed by purine-nucleoside phosphorylase: deoD (NP165_16300); purine-nucleoside/S-methyl-5'-thioadenosine phosphorylase / adenosine deaminase: pgeF; purine/pyrimidine-nucleoside phosphorylase: NP165_15655.
(6) Hypoxanthine => Xanthine. Reaction R01768 or R01769. No gene is listed for this step.
(7) Xanthine => Urate. Reaction R02103 or R02107. No gene is listed for this step.

Guanine ribonucleotide degradation, GMP => Urate (module M00959, partly present):
(1) GMP => Guanosine. GMP + H2O <=> Guanosine + Orthophosphate (R01227, EC 3.1.3.5). Catalysed by 5'-nucleotidase: NP165_13460; 5'/3'-nucleotidase: surE; 5'-nucleotidase / UDP-sugar diphosphatase: ushA.
(2) Guanosine <=> Guanine. Guanosine + Orthophosphate <=> Guanine + alpha-D-Ribose 1-phosphate (R02147, EC 2.4.2.1). Catalysed by purine-nucleoside phosphorylase: deoD; purine-nucleoside/S-methyl-5'-thioadenosine phosphorylase / adenosine deaminase: pgeF; purine/pyrimidine-nucleoside phosphorylase: NP165_15655.
(3) Guanine => Xanthine. Reaction R01676. No gene is listed for this step.
(4) Xanthine => Urate. Reaction R02103 or R02107. No gene is listed for this step.

Further reactions:
* AMP => Adenine. AMP + H2O <=> Adenine + D-Ribose 5-phosphate (R00182, EC 3.2.2.4). Catalysed by pyrimidine/purine-5'-nucleotide nucleosidase: ppnN (NP165_09130).
* Adenine <=> AMP. AMP + Diphosphate <=> Adenine + 5-Phospho-alpha-D-ribose 1-diphosphate (R00190, EC 2.4.2.7). Catalysed by adenine phosphoribosyltransferase: apt (NP165_08590).
* Hypoxanthine => IMP. IMP + Diphosphate <=> Hypoxanthine + 5-Phospho-alpha-D-ribose 1-diphosphate (R01132, EC 2.4.2.8). Catalysed by hypoxanthine phosphoribosyltransferase: hpt (NP165_10920).
* GMP => IMP. IMP + Ammonia + NADP+ <=> GMP + NADPH + H+ (R01134, EC 1.7.1.7). Catalysed by GMP reductase: NP165_18890.
* dGTP => Deoxyguanosine. dGTP + H2O <=> Deoxyguanosine + Triphosphate (R01856, EC 3.1.5.1). Catalysed by dGTPase: NP165_04740.
* dGMP => Deoxyguanosine. dGMP + H2O <=> Deoxyguanosine + Orthophosphate (R01968, EC 3.1.3.5, 3.1.3.89). Catalysed by 5'-nucleotidase: NP165_13460; 5'/3'-nucleotidase: surE; 5'-deoxynucleotidase: yfbR (NP165_04745); 5'-nucleotidase / UDP-sugar diphosphatase: ushA.
* Deoxyguanosine <=> Guanine. Deoxyguanosine + Orthophosphate <=> Guanine + 2-Deoxy-D-ribose 1-phosphate (R01969, EC 2.4.2.1). Catalysed by purine-nucleoside phosphorylase: deoD.
* Guanine => GMP. GMP + Diphosphate <=> Guanine + 5-Phospho-alpha-D-ribose 1-diphosphate (R01229, EC 2.4.2.22, 2.4.2.8). Catalysed by hypoxanthine phosphoribosyltransferase: hpt; xanthine phosphoribosyltransferase: tet(34) (NP165_03135).
* dGMP <=> dGDP. ATP + dGMP <=> ADP + dGDP (R02090, EC 2.7.4.8). Catalysed by guanylate kinase: gmk.
* CMP => Cytosine. CMP + H2O <=> Cytosine + D-Ribose 5-phosphate (R00510, EC 3.2.2.10). Catalysed by pyrimidine/purine-5'-nucleotide nucleosidase: ppnN.
* Uracil => UMP. UMP + Diphosphate <=> Uracil + 5-Phospho-alpha-D-ribose 1-diphosphate (R00966, EC 2.4.2.9). Catalysed by uracil phosphoribosyltransferase: upp (NP165_09400).
* UMP => Uridine. UMP + H2O <=> Uridine + Orthophosphate (R00963, EC 3.1.3.5, 3.1.3.-). Catalysed by 5'-nucleotidase: NP165_13460; 5'/3'-nucleotidase: surE; pyrimidine 5'-nucleotidase: yjjG (NP165_14335); 5'-nucleotidase / UDP-sugar diphosphatase: ushA.
* Uridine => UMP. ATP + Uridine <=> ADP + UMP (R00964, EC 2.7.1.48). Catalysed by uridine kinase: udk (NP165_04105).
* UMP => Uracil. UMP + H2O <=> Uracil + D-Ribose 5-phosphate (R12955, EC 3.2.2.10). Catalysed by pyrimidine/purine-5'-nucleotide nucleosidase: ppnN.
* Uridine => UMP. GTP + Uridine <=> GDP + UMP (R00968, EC 2.7.1.48). Catalysed by uridine kinase: udk.
* Uridine => Uracil. Uridine + H2O <=> Uracil + D-Ribose (R01080, EC 3.2.2.3, 3.2.2.8). Catalysed by pyrimidine-specific ribonucleoside hydrolase: rihA (NP165_16350).
* Uridine <=> Uracil. Uridine + Orthophosphate <=> Uracil + alpha-D-Ribose 1-phosphate (R01876, EC 2.4.2.2, 2.4.2.3). Catalysed by uridine phosphorylase: udp (NP165_04085); purine/pyrimidine-nucleoside phosphorylase: NP165_15655.
* CMP => Cytidine. CMP + H2O <=> Cytidine + Orthophosphate (R00511, EC 3.1.3.5, 3.1.3.-). Catalysed by 5'-nucleotidase: NP165_13460; 5'/3'-nucleotidase: surE; pyrimidine 5'-nucleotidase: yjjG; 5'-nucleotidase / UDP-sugar diphosphatase: ushA.
* Cytidine => CMP. ATP + Cytidine <=> ADP + CMP (R00513, EC 2.7.1.48). Catalysed by uridine kinase: udk.
* CMP <=> CDP. ATP + CMP <=> ADP + CDP (R00512, EC 2.7.4.25). Catalysed by CMP/dCMP kinase: cmk (NP165_04390).
* Cytidine => CMP. GTP + Cytidine <=> GDP + CMP (R00517, EC 2.7.1.48). Catalysed by uridine kinase: udk.
* Cytidine => Uridine. Cytidine + H2O <=> Uridine + Ammonia (R01878, EC 3.5.4.5). Catalysed by cytidine deaminase: cdd (NP165_07225).
* Cytidine => Cytosine. Cytidine + H2O <=> Cytosine + D-Ribose (R02137, EC 3.2.2.8). Catalysed by pyrimidine-specific ribonucleoside hydrolase: rihA.
* Cytidine <=> Cytosine. Cytidine + Orthophosphate <=> Cytosine + alpha-D-Ribose 1-phosphate (R02296, EC 2.4.2.2). Catalysed by purine/pyrimidine-nucleoside phosphorylase: NP165_15655.
* dCTP => dCMP. dCTP + H2O <=> dCMP + Diphosphate (R01668, EC 3.6.1.12). Catalysed by dCTP diphosphatase: NP165_18905.
* dCMP => dUMP. dCMP + H2O <=> dUMP + Ammonia (R01663, EC 3.5.4.12). Catalysed by dCMP deaminase: NP165_17420.
* dUMP => dUDP. ATP + dUMP <=> ADP + dUDP (R02098, EC 2.7.4.9). Catalysed by dTMP kinase: tmk.
* dUMP => Deoxyuridine. dUMP + H2O <=> Deoxyuridine + Orthophosphate (R02102, EC 3.1.3.5, 3.1.3.89, 3.1.3.-). Catalysed by 5'-nucleotidase: NP165_13460; 5'/3'-nucleotidase: surE; 5'-deoxynucleotidase: yfbR; pyrimidine 5'-nucleotidase: yjjG; 5'-nucleotidase / UDP-sugar diphosphatase: ushA.
* Deoxyuridine => dUMP. ATP + Deoxyuridine <=> ADP + dUMP (R02099, EC 2.7.1.21). Catalysed by thymidine kinase: NP165_08470.
* dCMP => Deoxycytidine. dCMP + H2O <=> Deoxycytidine + Orthophosphate (R01664, EC 3.1.3.5, 3.1.3.89, 3.1.3.-). Catalysed by 5'-nucleotidase: NP165_13460; 5'/3'-nucleotidase: surE; 5'-deoxynucleotidase: yfbR; pyrimidine 5'-nucleotidase: yjjG; 5'-nucleotidase / UDP-sugar diphosphatase: ushA.
* dCMP <=> dCDP. ATP + dCMP <=> ADP + dCDP (R01665, EC 2.7.4.25). Catalysed by CMP/dCMP kinase: cmk.
* Deoxycytidine => Deoxyuridine. Deoxycytidine + H2O <=> Deoxyuridine + Ammonia (R02485, EC 3.5.4.5). Catalysed by cytidine deaminase: cdd.
* dTMP => Thymidine. dTMP + H2O <=> Thymidine + Orthophosphate (R01569, EC 3.1.3.5, 3.1.3.89, 3.1.3.-). Catalysed by 5'-nucleotidase: NP165_13460; 5'/3'-nucleotidase: surE; 5'-deoxynucleotidase: yfbR; pyrimidine 5'-nucleotidase: yjjG; 5'-nucleotidase / UDP-sugar diphosphatase: ushA.
* Thymidine => dTMP. ATP + Thymidine <=> ADP + dTMP (R01567, EC 2.7.1.21). Catalysed by thymidine kinase: NP165_08470.
* dTMP => Thymine. dTMP + H2O <=> Thymine + 2-Deoxy-D-ribose 1-phosphate (R12956, EC 3.2.2.10). Catalysed by pyrimidine/purine-5'-nucleotide nucleosidase: ppnN.
* Thymidine <=> Thymine. Thymidine + Orthophosphate <=> Thymine + 2-Deoxy-D-ribose 1-phosphate (R01570, EC 2.4.2.2, 2.4.2.4). Catalysed by thymidine phosphorylase: deoA (NP165_02965); purine/pyrimidine-nucleoside phosphorylase: NP165_15655.
* dTTP => dTMP. dTTP + H2O <=> dTMP + Diphosphate (R11323, EC 3.6.1.9, 3.6.1.-). Catalysed by nucleoside triphosphate diphosphatase: mazG (NP165_02425); nucleoside triphosphate pyrophosphatase: NP165_01810.
* Inosine <=> IMP. ATP + Inosine <=> ADP + IMP (R01131, EC 2.7.1.73). Catalysed by inosine kinase: NP165_07845, NP165_19855.
* Adenosine <=> Adenine. Adenosine + Orthophosphate <=> Adenine + alpha-D-Ribose 1-phosphate (R01561, EC 2.4.2.1). Catalysed by purine-nucleoside phosphorylase: deoD; purine-nucleoside/S-methyl-5'-thioadenosine phosphorylase / adenosine deaminase: pgeF; purine/pyrimidine-nucleoside phosphorylase: NP165_15655.
* Xanthine => Xanthosine 5'-phosphate. Xanthosine 5'-phosphate + Diphosphate <=> Xanthine + 5-Phospho-alpha-D-ribose 1-diphosphate (R02142, EC 2.4.2.22, 2.4.2.8). Catalysed by hypoxanthine phosphoribosyltransferase: hpt; xanthine phosphoribosyltransferase: tet(34).
* Xanthosine 5'-phosphate => Xanthosine. Xanthosine 5'-phosphate + H2O <=> Xanthosine + Orthophosphate (R02719, EC 3.1.3.5). Catalysed by 5'-nucleotidase: NP165_13460; 5'/3'-nucleotidase: surE; 5'-nucleotidase / UDP-sugar diphosphatase: ushA.
* Xanthosine <=> Xanthine. Xanthosine + Orthophosphate <=> Xanthine + alpha-D-Ribose 1-phosphate (R02297, EC 2.4.2.1). Catalysed by purine-nucleoside phosphorylase: deoD; purine/pyrimidine-nucleoside phosphorylase: NP165_15655.
* ATP => AMP. ATP + H2O <=> AMP + Diphosphate (R00087, EC 3.6.1.9). Catalysed by nucleoside triphosphate diphosphatase: mazG.
* ATP => dATP. ATP + Formate <=> dATP + CO2 + H2O (R11634, EC 1.1.98.6). Catalysed by ribonucleoside-triphosphate reductase (formate): nrdD (NP165_13720).
* GTP => GMP. GTP + H2O <=> GMP + Diphosphate (R00426, EC 3.6.1.9). Catalysed by nucleoside triphosphate diphosphatase: mazG.
* GTP => dGTP. GTP + Formate <=> dGTP + CO2 + H2O (R11633, EC 1.1.98.6). Catalysed by ribonucleoside-triphosphate reductase (formate): nrdD.
* UTP => UMP. UTP + H2O <=> UMP + Diphosphate (R00662, EC 3.6.1.9, 3.6.1.-). Catalysed by nucleoside triphosphate diphosphatase: mazG; nucleoside triphosphate pyrophosphatase: NP165_01810; UTP pyrophosphatase: NP165_07120.
* UTP => dUTP. UTP + Formate <=> dUTP + CO2 + H2O (R11635, EC 1.1.98.6). Catalysed by ribonucleoside-triphosphate reductase (formate): nrdD.
* CTP => CMP. CTP + H2O <=> CMP + Diphosphate (R00515, EC 3.6.1.9, 3.6.1.-). Catalysed by nucleoside triphosphate diphosphatase: mazG; nucleoside triphosphate pyrophosphatase: NP165_01810.
* CTP => dCTP. CTP + Formate <=> dCTP + CO2 + H2O (R11636, EC 1.1.98.6). Catalysed by ribonucleoside-triphosphate reductase (formate): nrdD.
* Guanosine <=> GMP. ATP + Guanosine <=> ADP + GMP (R01228, EC 2.7.1.73). Catalysed by inosine kinase: NP165_07845, NP165_19855.
* XTP => Xanthosine 5'-phosphate. XTP + H2O <=> Xanthosine 5'-phosphate + Diphosphate (R02720, EC 3.6.1.66). Catalysed by XTP/dITP diphosphohydrolase: NP165_11490.
* dIDP <=> dITP. ATP + dIDP <=> ADP + dITP (R03530, EC 2.7.4.6). Catalysed by nucleoside-diphosphate kinase: ndk.
* dITP => 2'-Deoxyinosine 5'-phosphate. dITP + H2O <=> 2'-Deoxyinosine 5'-phosphate + Diphosphate (R03531, EC 3.6.1.66). Catalysed by XTP/dITP diphosphohydrolase: NP165_11490.
* 2'-Deoxyinosine 5'-phosphate => Deoxyinosine. 2'-Deoxyinosine 5'-phosphate + H2O <=> Deoxyinosine + Orthophosphate (R12958, EC 3.1.3.5, 3.1.3.89). Catalysed by 5'-nucleotidase: NP165_13460; 5'/3'-nucleotidase: surE; 5'-deoxynucleotidase: yfbR; 5'-nucleotidase / UDP-sugar diphosphatase: ushA.
* Deoxyinosine <=> Hypoxanthine. Deoxyinosine + Orthophosphate <=> Hypoxanthine + 2-Deoxy-D-ribose 1-phosphate (R02748, EC 2.4.2.1). Catalysed by purine-nucleoside phosphorylase: deoD.
* XTP => XDP. XTP + H2O <=> XDP + Orthophosphate (R12589, EC 3.6.1.73). Catalysed by inosine/xanthosine triphosphatase: yjjX (NP165_10435).
* ITP => IDP. ITP + H2O <=> IDP + Orthophosphate (R00719, EC 3.6.1.73). Catalysed by inosine/xanthosine triphosphatase: yjjX.
* IDP <=> ITP. ATP + IDP <=> ADP + ITP (R00722, EC 2.7.4.6). Catalysed by nucleoside-diphosphate kinase: ndk.
* dAMP <=> dADP. ATP + dAMP <=> ADP + dADP (R01547, EC 2.7.4.3). Catalysed by adenylate kinase: adk.
* dAMP => Deoxyadenosine. dAMP + H2O <=> Deoxyadenosine + Orthophosphate (R02088, EC 3.1.3.5, 3.1.3.89). Catalysed by 5'-nucleotidase: NP165_13460; 5'/3'-nucleotidase: surE; 5'-deoxynucleotidase: yfbR; 5'-nucleotidase / UDP-sugar diphosphatase: ushA.
* Deoxyadenosine => Deoxyinosine. Deoxyadenosine + H2O <=> Deoxyinosine + Ammonia (R02556, EC 3.5.4.4). Catalysed by adenosine deaminase: add.
* Deoxyadenosine <=> Adenine. Deoxyadenosine + Orthophosphate <=> Adenine + 2-Deoxy-D-ribose 1-phosphate (R02557, EC 2.4.2.1). Catalysed by purine-nucleoside phosphorylase: deoD.

Modules complete in this genome:
* Adenine ribonucleotide biosynthesis, IMP => ADP,ATP (M00049)
* Guanine ribonucleotide biosynthesis, IMP => GDP,GTP (M00050)
* Pyrimidine ribonucleotide biosynthesis, UMP => UDP/UTP,CDP/CTP (M00052)
* Deoxyribonucleotide biosynthesis, ADP/GDP/CDP/UDP => dATP/dGTP/dCTP/dUTP (M00053)
